AGORA2 Escherichia coli B7A: Glutathione metabolism
Organism: Escherichia coli B7A
10 reactions and 21 genes.

1. (5-Glutamyl)-peptide:amino-acid 5-glutamyltransferase (5GLUP5T1), EC 2.3.2.2
   L-3-Cyanoalanine + L-glutamate + proton <=> gamma-Glutamyl-beta-cyanoalanine + Water  (cytosol)
   Genes: WP_000595084.1 or L960_RS17210

2. (5-Glutamyl)-peptide:amino-acid 5-glutamyltransferase (5GLUP5T2), EC 2.3.2.2
   L-3-Cyanoalanine + L-glutamate + 2 proton => gamma-Glutamyl-3-aminopropiononitrile + Carbon dioxide + Water  (cytosol)
   Genes: L960_RS17210 or WP_000595084.1

3. Alanyl Aminopeptidase (Cys-Gly) (AMPTASECG), EC 3.4.11.1, 3.4.11.2, 3.4.11.23, 3.4.13.-, 3.4.13.18
   L-cysteinylglycine + Water => L-cysteine + Glycine  (cytosol)
   Genes: (L960_RS10960 or WP_001018194.1) or L960_RS12650 or L960_RS22785 or L960_RS00295 or L960_RS10485 or L960_RS07520 or (L960_RS22045 or WP_000133579.1) or (L960_RS12205 or L960_RS07520)

4. Gamma-Glutamylcysteine Synthetase (GLUCYS), EC 6.3.2.2
   ATP + L-cysteine + L-glutamate => ADP + gamma-L-Glutamyl-L-cysteine + proton + hydrogenphosphate  (cytosol)
   Genes: WP_001130639.1 or WP_001297214.1 or L960_RS21355

5. Glutathione Synthetase (GTHS), EC 6.3.2.3
   ATP + gamma-L-Glutamyl-L-cysteine + Glycine => ADP + Reduced glutathione + proton + hydrogenphosphate  (cytosol)
   Genes: L960_RS19765

6. Glutathione: 15-HPETE oxidoreductase (GOR)
   15(S)-HPETE(1-) + 2 Reduced glutathione <=> Oxidized glutathione + Water + (15S)-15-Hydroxy-5,8,11-cis-13-trans-eicosatetraenoate  (cytosol)
   Genes: WP_001154187.1 or L960_RS05020

7. glutathione disulfide reductase (GTHRD), EC 1.8.1.7
   2 Reduced glutathione + Nicotinamide adenine dinucleotide phosphate <=> Oxidized glutathione + proton + Nicotinamide adenine dinucleotide phosphate - reduced  (cytosol)
   Genes: L960_RS16920 or WP_000160808.1

8. Glutathione Peroxidase (GTHP), EC 1.11.1.9
   2 Reduced glutathione + Hydrogen peroxide => Oxidized glutathione + 2 Water  (cytosol)
   Genes: (WP_001154187.1 or L960_RS05020) or (L960_RS05020 or WP_001154187.1)

9. Gamma-glutamyltransferase (GGTA), EC 2.3.2.2
   L-cysteinylglycine + L-glutamate => Reduced glutathione + Water  (cytosol)
   Genes: WP_000595084.1 or L960_RS17210

10. trypanothione:hydroperoxide oxidoreductase (TPTHOR)
   N1,N8-Bis(glutathionyl)spermidine + Hydroperoxide <=> Water + ROH + Trypanothione disulfide  (cytosol)
   Genes: WP_001068682.1

Genes: WP_000595084.1, L960_RS17210, L960_RS10960, WP_001018194.1, L960_RS12650, L960_RS22785, L960_RS00295, L960_RS10485, L960_RS07520, L960_RS22045, WP_000133579.1, L960_RS12205, WP_001130639.1, WP_001297214.1, L960_RS21355, WP_001154187.1, L960_RS05020, L960_RS16920, WP_000160808.1, L960_RS19765, WP_001068682.1